Organism: Rattus norvegicus
Category: Metabolic

Summary:
A triglyceride (TG, triacylglycerol, TAG, or triacylglyceride) is an ester derived from glycerol and three fatty acids. Triglycerides are the main constituents of body fat in humans and other animals, as well as vegetable fat. They are also present in the blood to enable the bidirectional transference of adipose fat and blood glucose from the liver, and are a major component of human skin oils (Wikipedia). De novo biosynthesis of triglycerides is also known as the phosphatidic acid pathway, and it is mainly associated with the liver and adipose tissue. All membrane-localized enzymes are coloured dark green in the image. First, dihydroxyacetone phosphate (or glycerone phosphate) from glycolysis is used by the cytosolic enzyme glycerol-3-phosphate dehydrogenase [NAD(+)] to synthesize sn-glycerol 3-phosphate. Second, the mitochondrial outer membrane enzyme glycerol-3-phosphate acyltransferase esterifies an acyl-group to the sn-1 position of sn-glycerol 3-phosphate to form 1-acyl-sn-glycerol 3-phosphate (lysophosphatidic acid or LPA). The next three steps are localized to the endoplasmic reticulum membrane. The enzyme 1-acyl-sn-glycerol-3-phosphate acyltransferase converts LPA into phosphatidic acid (1,2-diacyl-sn-glycerol 3-phosphate) by esterifying an acyl-group to the sn-2 position of the glycerol backbone. Next, magnesium-dependent phosphatidate phosphatase catalyzes the conversion of phosphatidic acid into diacylglycerol. Last, the enzyme diacylglycerol O-acyltransferase synthesizes triacylglycerol from diacylglycerol and a fatty acyl-CoA.

Reactions and transport:
1. NADH + Dihydroxyacetone phosphate + Hydrogen Ion => NAD + Glycerol 3-phosphate; enzyme: Glycerol-3-phosphate dehydrogenase [NAD(+)], cytoplasmic (Gpd1l)
2. Stearoyl-CoA + Glycerol 3-phosphate => Coenzyme A + LPA(18:0/0:0); enzyme: Glycerol-3-phosphate acyltransferase 2, mitochondrial (Gpat2)
3. Transport: LPA(18:0/0:0) [Mitochondrial Outer Membrane] => LPA(18:0/0:0) [Endoplasmic Reticulum Membrane]
4. LPA(18:0/0:0) + Oleoyl-CoA => Coenzyme A + PA(18:0/18:1(9Z)); enzyme: 1-acylglycerol-3-phosphate O-acyltransferase 1
5. Water + PA(18:0/18:1(9Z)) => DG(18:0/18:1(9Z)/0:0) + Phosphate; enzyme: Lipin 2
6. DG(18:0/18:1(9Z)/0:0) + Docosahexaenoyl-CoA => Coenzyme A + TG(18:0/18:1(9Z)/22:6(4Z,7Z,10Z,13Z,16Z,19Z)); enzyme: Diacylglycerol O-acyltransferase (Dgat1)

Linked pathways:
Glycolysis via Dihydroxyacetone phosphate

Proteins:
Glycerol-3-phosphate dehydrogenase [NAD(+)] (Gpd1l, D3ZAP9); Glycerol-3-phosphate acyltransferase 2, mitochondrial (Gpat2, D3ZI76); 1-acylglycerol-3-phosphate O-acyltransferase 1; Lipin 2; Diacylglycerol O-acyltransferase 1 (Dgat1, Q9ERM3)

Metabolites:
Coenzyme A; DG(18:0/18:1(9Z)/0:0); Dihydroxyacetone phosphate; Docosahexaenoyl-CoA; Glycerol 3-phosphate; Hydrogen Ion; LPA(18:0/0:0); NAD; NADH; Oleoyl-CoA; PA(18:0/18:1(9Z)); Phosphate; Stearoyl-CoA; TG(18:0/18:1(9Z)/22:6(4Z,7Z,10Z,13Z,16Z,19Z)); Water

Pathway: De Novo Triacylglycerol Biosynthesis TG(18:0/18:1(9Z)/22:6(4Z,7Z,10Z,13Z,16Z,19Z)) (SMP0089881, PW090901)